# Cationic antimicrobial peptide (CAMP) resistance - Streptococcus pyogenes MGAS1882 (serotype M59)
KEGG pathway stx01503
Organism: Streptococcus pyogenes MGAS1882 (serotype M59) (Prokaryotes > Bacteria > Bacilli > Streptococcus)
Genes are placed on KEGG's reference pathway by orthology. The organism may not use every step.
Only part of this genome's gene assignments is listed here.
Class: Human Diseases > Drug resistance: antimicrobial

Interactions and regulation (reference wiring, genes placed by orthology):
  Key: -> activation, -| inhibition, => induced expression, =| repressed expression, --- binding, -+- dissociation, ..> indirect effect, -/- lost interaction, ... state change.
  dltD --- dltB
  speB -| LL-37
  dltC --- D-Alanine

Genes:
  speB (MGAS1882_1640): streptopain [K01364; EC 3.4.22.10]
  dltA (MGAS1882_1007): D-alanine--poly(phosphoribitol) ligase subunit 1 [K03367; EC 6.1.1.13]
  dltB (MGAS1882_1006): membrane protein involved in D-alanine export [K03739]
  dltD (MGAS1882_1004): D-alanine transfer protein [K03740]
  cypB (MGAS1882_0401): peptidyl-prolyl cis-trans isomerase A (cyclophilin A) [K03767; EC 5.2.1.8]
  htrA (MGAS1882_1791): serine protease Do [K04771; EC 3.4.21.107]
  dltC (MGAS1882_1005): D-alanine--poly(phosphoribitol) ligase subunit 2 [K14188; EC 6.1.1.13]
